De Novo Triacylglycerol Biosynthesis TG(16:0/20:2(11Z,14Z)/16:1(9Z)) (SMP0032759, PW033659)

Organism: Homo sapiens
Category: Metabolic

Description:
A triglyceride (TG, triacylglycerol, TAG, or triacylglyceride) is an ester derived from glycerol and three fatty acids. Triglycerides are the main constituents of body fat in humans and other animals, as well as vegetable fat. They are also present in the blood to enable the bidirectional transference of adipose fat and blood glucose from the liver, and are a major component of human skin oils. (Wikipedia) De novo biosynthesis of triglycerides is also known as the phosphatidic acid pathway, and it is mainly associated with the liver and adipose tissue. All membrane-localized enzymes are coloured dark green in the image. First, dihydroxyacetone phosphate (or glycerone phosphate) from glycolysis is used by the cytosolic enzyme glycerol-3-phosphate dehydrogenase [NAD(+)] to synthesize sn-glycerol 3-phosphate. Second, the mitochondrial outer membrane enzyme glycerol-3-phosphate acyltransferase esterifies an acyl-group to the sn-1 position of sn-glycerol 3-phosphate to form 1-acyl-sn-glycerol 3-phosphate (lysophosphatidic acid or LPA). The next three steps are localized to the endoplasmic reticulum membrane. The enzyme 1-acyl-sn-glycerol-3-phosphate acyltransferase converts LPA into phosphatidic acid (1,2-diacyl-sn-glycerol 3-phosphate) by esterifying an acyl-group to the sn-2 position of the glycerol backbone. Next, magnesium-dependent phosphatidate phosphatase catalyzes the conversion of phosphatidic acid into diacylglycerol. Last, the enzyme diacylglycerol O-acyltransferase synthesizes triacylglycerol from diacylglycerol and a fatty acyl-CoA.

Reactions:
1. NADH + Dihydroxyacetone phosphate + Hydrogen Ion => NAD + Glycerol 3-phosphate; enzyme: Glycerol-3-phosphate dehydrogenase [NAD(+)], cytoplasmic (GPD1)
2. Palmityl-CoA + Glycerol 3-phosphate => Coenzyme A + LPA(16:0/0:0); enzyme: Glycerol-3-phosphate acyltransferase 1, mitochondrial (GPAM)
3. LPA(16:0/0:0) + Eicosadienoyl-CoA => Coenzyme A + PA(16:0/20:2(11Z,14Z)); enzyme: 1-acyl-sn-glycerol-3-phosphate acyltransferase alpha (AGPAT1)
4. Water + PA(16:0/20:2(11Z,14Z)) => DG(16:0/20:2(11Z,14Z)/0:0) + Phosphate; enzyme: Phosphatidate phosphatase LPIN1 (LPIN1)
5. DG(16:0/20:2(11Z,14Z)/0:0) + Palmitoleyl-CoA => TG(16:0/20:2(11Z,14Z)/16:1(9Z)) + Coenzyme A; enzyme: Diacylglycerol O-acyltransferase 1 (DGAT1)

Linked pathways:
Glycolysis via Dihydroxyacetone phosphate

Proteins:
Glycerol-3-phosphate acyltransferase 1, mitochondrial (GPAM, Q9HCL2); Glycerol-3-phosphate dehydrogenase [NAD(+)], cytoplasmic (GPD1, P21695); 1-acyl-sn-glycerol-3-phosphate acyltransferase alpha (AGPAT1, Q99943); Diacylglycerol O-acyltransferase 1 (DGAT1, O75907); Phosphatidate phosphatase LPIN1 (LPIN1, Q14693)

Metabolites:
Coenzyme A; DG(16:0/20:2(11Z,14Z)/0:0); Dihydroxyacetone phosphate; Eicosadienoyl-CoA; Glycerol 3-phosphate; Hydrogen Ion; LPA(16:0/0:0); NAD; NADH; PA(16:0/20:2(11Z,14Z)); Palmitoleyl-CoA; Palmityl-CoA; Phosphate; TG(16:0/20:2(11Z,14Z)/16:1(9Z)); Water

References:
PMID 18238778, PMID 21873652, PMID 16214399, PMID 8944226, PMID 24549054, PMID 7772607, PMID 14702039, PMID 17974005